One subsystem of modelJoint_HS_ALL_c400 (opencobra/cobratoolbox), a genome-scale metabolic model of Bacteroides thetaiotaomicron VPI-5482: 6 reactions and 10 genes.

reaction | equation | compartment | EC | gene rule | PMID
urease | KPh2o + 2 KPh + KPurea => KPco2 + 2 KPnh4 | cytosol | - | KPN_03466 and KPN_03467 and KPN_03465 | -
arginase | HParg-L + HPh2o => HPorn + HPurea | cytosol | - | HP1399 | -
ornithine carbamoyltransferase, irreversible | HPcbp + HPorn => HPcitr-L + HPh + HPpi | cytosol | - | - | -
argininosuccinate synthase | HPasp-L + HPatp + HPcitr-L => HPamp + HPargsuc + HPh + HPppi | cytosol | - | - | -
argininosuccinate lyase | HPargsuc <=> HParg-L + HPfum | cytosol | - | - | -
urease | HPh2o + 2 HPh + HPurea => HPco2 + 2 HPnh4 | cytosol | - | (HP0069) and (HP0068) and (HP0067) and (HP0073) and (HP0070) and (HP0072) | -

Genes: HP1399, HP0069, HP0068, HP0067, HP0073, HP0070, HP0072, KPN_03466, KPN_03467, KPN_03465

Subsystem: Urea Cycle